reductive glycine pathway of autotrophic CO2 fixation in an organism or community that the file does not name
Subsystem of GCA_000024265.1 (dienerlab/2026_strain_course), a genome-scale metabolic model of an organism or community that the file does not name. It holds 10 reactions and 7 genes.

1. Acetate:CoA ligase (AMP-forming), EC 6.2.1.1
   ATP + CoA + Acetate -> PPi + H+ + AMP + Acetyl-CoA  (cytosol)
   Genes: CP001726_1_1697 or CP001726_1_1704 or CP001726_1_706

2. pyruvate ferredoxin oxidoreductase, EC 1.2.7.1
   H+ + CO2 + Acetyl-CoA + 2 Reducedferredoxin <-> Pyruvate + CoA + 2 Oxidizedferredoxin  (cytosol)
   Genes: CP001726_1_421

3. ATP:acetate phosphotransferase, EC 2.7.2.1
   ATP + Acetate <-> ADP + Acetylphosphate  (cytosol)
   Genes: CP001726_1_1725

4. ATP:acetate adenylyltransferase, EC 6.2.1.1
   ATP + Acetate -> PPi + Acetyl adenylate  (cytosol)
   Genes: CP001726_1_1697 or CP001726_1_1704 or CP001726_1_706

5. acetyl adenylate:CoA acetyltransferase, EC 6.2.1.1
   CoA + Acetyl adenylate -> H+ + AMP + Acetyl-CoA  (cytosol)
   Genes: CP001726_1_1697 or CP001726_1_1704 or CP001726_1_706

6. Formate:tetrahydrofolate ligase (ADP-forming), EC 6.3.4.3
   ATP + Formate + Tetrahydrofolate -> Phosphate + ADP + 10-Formyltetrahydrofolate  (cytosol)
   Genes: CP001726_1_2859

7. 5,10-Methenyltetrahydrofolate 5-hydrolase(decyclizing), EC 3.5.4.9
   H2O + 5-10-Methenyltetrahydrofolate <-> H+ + 10-Formyltetrahydrofolate  (cytosol)
   Genes: CP001726_1_2856

8. glycine synthase, EC 1.8.1.4
   NAD + Glycine + Tetrahydrofolate -> CO2 + NH3 + NADH + 5-10-Methylenetetrahydrofolate  (cytosol)

9. 5,10-methylenetetrahydrofolate:NADP+ oxidoreductase, EC 1.5.1.5
   NADP + 5-10-Methylenetetrahydrofolate <-> NADPH + 5-10-Methenyltetrahydrofolate  (cytosol)
   Genes: CP001726_1_2856

10. ATP:propanoate phosphotransferase, EC 2.7.2.15, 2.7.2.1
   ATP + Propionate <-> ADP + Propionyl phosphate  (cytosol)
   Genes: CP001726_1_1725

Genes: CP001726_1_1697, CP001726_1_1704, CP001726_1_706, CP001726_1_1725, CP001726_1_2859, CP001726_1_2856, CP001726_1_421